# Metabolic pathways - Burkholderia diffusa (part 9 of 11)
KEGG pathway bdf01100
Organism: Burkholderia diffusa (Prokaryotes > Bacteria > Betaproteobacteria > Burkholderia)
Genes are placed on KEGG's reference pathway by orthology. The organism may not use every step.

[Further reactions]
* L-Proline <=> 1-Pyrroline-2-carboxylate. L-Proline + NAD+ <=> 1-Pyrroline-2-carboxylate + NADH + H+ (R01246, EC 1.5.1.1). Catalysed by 1-piperideine-2-carboxylate/1-pyrroline-2-carboxylate reductase [NAD(P)H]: WI26_20365.
* L-Proline <=> 1-Pyrroline-2-carboxylate. L-Proline + NADP+ <=> 1-Pyrroline-2-carboxylate + NADPH + H+ (R01249, EC 1.5.1.1). Catalysed by 1-piperideine-2-carboxylate/1-pyrroline-2-carboxylate reductase [NAD(P)H]: WI26_20365.
* Hydroxyproline <=> L-1-Pyrroline-3-hydroxy-5-carboxylate. Hydroxyproline + NAD+ <=> L-1-Pyrroline-3-hydroxy-5-carboxylate + NADH + H+ (R03291, EC 1.5.1.2). Catalysed by pyrroline-5-carboxylate reductase: WI26_03130.
* Hydroxyproline <=> L-1-Pyrroline-3-hydroxy-5-carboxylate. Hydroxyproline + NADP+ <=> L-1-Pyrroline-3-hydroxy-5-carboxylate + NADPH + H+ (R03293, EC 1.5.1.2). Catalysed by pyrroline-5-carboxylate reductase: WI26_03130.
* L-Proline <=> D-Proline (R01255, EC 5.1.1.4). Catalysed by proline racemase: WI26_20380.
* alpha-D-Ribose 1-phosphate <=> D-Ribose 5-phosphate (R01057, EC 5.4.2.2). Catalysed by phosphomannomutase / phosphoglucomutase: WI26_04000.
* UMP <=> UTP. UTP + H2O <=> UMP + Diphosphate (R00662, EC 3.6.1.-). Catalysed by nucleoside triphosphate pyrophosphatase: WI26_11165.
* UMP <=> Uridine. UMP + H2O <=> Uridine + Orthophosphate (R00963, EC 3.1.3.5). Catalysed by 5'/3'-nucleotidase: WI26_08625, WI26_16135.
* UMP <=> Uracil. UMP + Diphosphate <=> Uracil + 5-Phospho-alpha-D-ribose 1-diphosphate (R00966, EC 2.4.2.9). Catalysed by uracil phosphoribosyltransferase: WI26_11130; pyrimidine operon attenuation protein / uracil phosphoribosyltransferase: WI26_03845.
* Riboflavin <=> FMN. FMN + H2O <=> Riboflavin + Orthophosphate (R00548, EC 3.1.3.102). Catalysed by FMN hydrolase / 5-amino-6-(5-phospho-D-ribitylamino)uracil phosphatase: WI26_16875.
* Thiamin diphosphate <=> Thiamin monophosphate. Thiamin diphosphate + H2O <=> Thiamin monophosphate + Orthophosphate (R00615, EC 3.6.1.-). Catalysed by ribosome biogenesis GTPase / thiamine phosphate phosphatase: WI26_04895.
* Thiamin diphosphate <=> Thiamin triphosphate. Thiamin diphosphate + ADP <=> Thiamin triphosphate + AMP (R11319, EC 2.7.4.3). Catalysed by adenylate kinase: WI26_12310.
* 1-Phosphatidyl-D-myo-inositol <=> Inositol 1-phosphate. 1-Phosphatidyl-D-myo-inositol + H2O <=> Inositol 1-phosphate + 1,2-Diacyl-sn-glycerol (R03332, EC 3.1.4.3, 4.6.1.13). Catalysed by phospholipase C: WI26_05360, WI26_14255, WI26_15260, WI26_17045, WI26_20310, WI26_21220; 1-phosphatidylinositol phosphodiesterase: WI26_23065.
* Inositol 1-phosphate <=> myo-Inositol. Inositol 1-phosphate + H2O <=> myo-Inositol + Orthophosphate (R01185, EC 3.1.3.25). Catalysed by myo-inositol-1(or 4)-monophosphatase: WI26_09955.
* myo-Inositol <=> 2,4,6/3,5-Pentahydroxycyclohexanone. myo-Inositol + NAD+ <=> 2,4,6/3,5-Pentahydroxycyclohexanone + NADH + H+ (R01183, EC 1.1.1.18). Catalysed by myo-inositol 2-dehydrogenase / D-chiro-inositol 1-dehydrogenase: WI26_06440.
* 2,4,6/3,5-Pentahydroxycyclohexanone <=> 3D-3,5/4-Trihydroxycyclohexane-1,2-dione. 2,4,6/3,5-Pentahydroxycyclohexanone <=> 3D-3,5/4-Trihydroxycyclohexane-1,2-dione + H2O (R02782, EC 4.2.1.44). Catalysed by inosose dehydratase: WI26_06405, WI26_06445.
* 3D-3,5/4-Trihydroxycyclohexane-1,2-dione <=> 5-Deoxy-D-glucuronate. 3D-3,5/4-Trihydroxycyclohexane-1,2-dione + H2O <=> 5-Deoxy-D-glucuronate (R08603, EC 3.7.1.22). Catalysed by 3D-(3,5/4)-trihydroxycyclohexane-1,2-dione acylhydrolase (decyclizing): WI26_06410.
* 5-Deoxy-D-glucuronate <=> 2-Deoxy-5-keto-D-gluconic acid (R08503, EC 5.3.1.30). Catalysed by 5-deoxy-glucuronate isomerase: WI26_06400.
* Menaquinone <=> Menaquinol. Menaquinone + H+ + NADH <=> Menaquinol + NAD+ (R02964, EC 1.6.5.2). Catalysed by NAD(P)H dehydrogenase (quinone): WI26_17620; NAD(P)H dehydrogenase (quinone): WI26_01145, WI26_06575, WI26_07050, WI26_29245, WI26_29740; NAD(P)H dehydrogenase (quinone): WI26_15905.
* 4-Hydroxybenzoate <=> 4-Hydroxybenzaldehyde. 4-Hydroxybenzaldehyde + NAD+ + H2O <=> 4-Hydroxybenzoate + NADH + H+ (R01293, EC 1.2.1.28). Catalysed by benzaldehyde dehydrogenase (NAD): WI26_12480.
* 4-Hydroxybenzoate <=> 3,4-Dihydroxybenzoate. 4-Hydroxybenzoate + Oxygen + NADPH + H+ <=> 3,4-Dihydroxybenzoate + NADP+ + H2O (R01298, EC 1.14.13.2). Catalysed by p-hydroxybenzoate 3-monooxygenase: WI26_15565.
* 2-Polyprenyl-6-methoxyphenol <=> 2-Polyprenyl-6-methoxy-1,4-benzoquinone. 2-Polyprenyl-6-methoxyphenol + Oxygen <=> 2-Polyprenyl-6-methoxy-1,4-benzoquinone + H2O (R08773, EC 1.14.13.-). Catalysed by 2-octaprenyl-6-methoxyphenol hydroxylase: WI26_02975.
* 2-Polyprenyl-6-methoxy-1,4-benzoquinone <=> 2-Polyprenyl-3-methyl-6-methoxy-1,4-benzoquinone. 2-Polyprenyl-6-methoxy-1,4-benzoquinone + S-Adenosyl-L-methionine <=> 2-Polyprenyl-3-methyl-6-methoxy-1,4-benzoquinone + S-Adenosyl-L-homocysteine (R08774). Catalysed by demethylmenaquinone methyltransferase / 2-methoxy-6-polyprenyl-1,4-benzoquinol methylase: WI26_13175.
* 2-Polyprenyl-3-methyl-6-methoxy-1,4-benzoquinone <=> 2-Polyprenyl-3-methyl-5-hydroxy-6-methoxy-1,4-benzoquinone. 2-Polyprenyl-3-methyl-6-methoxy-1,4-benzoquinone + Reduced acceptor + Oxygen <=> 2-Polyprenyl-3-methyl-5-hydroxy-6-methoxy-1,4-benzoquinone + Acceptor + H2O (R08775, EC 1.14.13.-). Catalysed by 3-demethoxyubiquinol 3-hydroxylase: WI26_02290.
* Links Ubiquinol and Ubiquinone. 2 Ubiquinol + Oxygen + 4 H+ <=> 2 Ubiquinone + 2 H2O + 4 H+ (R11325, EC 7.1.1.7). Catalysed by cytochrome bd ubiquinol oxidase subunit I: WI26_13595, WI26_25955, WI26_27130, WI26_27750; cytochrome bd ubiquinol oxidase subunit II: WI26_13600, WI26_25960, WI26_27135, WI26_27755.
* Links Ubiquinol and Ubiquinone. 2 Ubiquinol + Oxygen + 8 H+ <=> 2 Ubiquinone + 2 H2O + 8 H+ (R11335, EC 7.1.1.3). Catalysed by cytochrome o ubiquinol oxidase subunit II: WI26_09875; cytochrome o ubiquinol oxidase subunit I: WI26_09870.
* meso-2,6-Diaminoheptanedioate <=> UDP-N-acetylmuramoyl-L-alanyl-gamma-D-glutamyl-meso-2,6-diaminopimelate. ATP + UDP-N-acetylmuramoyl-L-alanyl-D-glutamate + meso-2,6-Diaminoheptanedioate <=> ADP + Orthophosphate + UDP-N-acetylmuramoyl-L-alanyl-gamma-D-glutamyl-meso-2,6-diaminopimelate (R02788, EC 6.3.2.13). Catalysed by UDP-N-acetylmuramoyl-L-alanyl-D-glutamate--2,6-diaminopimelate ligase: WI26_02315.
* UDP-N-acetylmuramoyl-L-alanyl-gamma-D-glutamyl-meso-2,6-diaminopimelate <=> UDP-N-acetylmuramoyl-L-alanyl-D-glutamyl-6-carboxy-L-lysyl-D-alanyl-D-alanine. ATP + UDP-N-acetylmuramoyl-L-alanyl-gamma-D-glutamyl-meso-2,6-diaminopimelate + D-Alanyl-D-alanine <=> ADP + Orthophosphate + UDP-N-acetylmuramoyl-L-alanyl-D-glutamyl-6-carboxy-L-lysyl-D-alanyl-D-alanine (R04617, EC 6.3.2.10). Catalysed by UDP-N-acetylmuramoyl-tripeptide--D-alanyl-D-alanine ligase: WI26_02320.
* UDP-N-acetylmuramoyl-L-alanyl-D-glutamyl-6-carboxy-L-lysyl-D-alanyl-D-alanine <=> Undecaprenyl-diphospho-N-acetylmuramoyl-L-alanyl-D-glutamyl-meso-2,6-diaminopimeloyl-D-alanyl-D-alanine. UDP-N-acetylmuramoyl-L-alanyl-D-glutamyl-6-carboxy-L-lysyl-D-alanyl-D-alanine + di-trans,poly-cis-Undecaprenyl phosphate <=> UMP + Undecaprenyl-diphospho-N-acetylmuramoyl-L-alanyl-D-glutamyl-meso-2,6-diaminopimeloyl-D-alanyl-D-alanine (R05630, EC 2.7.8.13). Catalysed by phospho-N-acetylmuramoyl-pentapeptide-transferase: WI26_02325.
* Undecaprenyl-diphospho-N-acetylmuramoyl-L-alanyl-D-glutamyl-meso-2,6-diaminopimeloyl-D-alanyl-D-alanine <=> Undecaprenyl-diphospho-N-acetylmuramoyl-(N-acetylglucosamine)-L-alanyl-D-glutamyl-meso-2,6-diaminopimeloyl-D-alanyl-D-alanine. Undecaprenyl-diphospho-N-acetylmuramoyl-L-alanyl-D-glutamyl-meso-2,6-diaminopimeloyl-D-alanyl-D-alanine + UDP-N-acetyl-alpha-D-glucosamine <=> Undecaprenyl-diphospho-N-acetylmuramoyl-(N-acetylglucosamine)-L-alanyl-D-glutamyl-meso-2,6-diaminopimeloyl-D-alanyl-D-alanine + UDP (R05032, EC 2.4.1.227). Catalysed by UDP-N-acetylglucosamine--N-acetylmuramyl-(pentapeptide) pyrophosphoryl-undecaprenol N-acetylglucosamine transferase: WI26_02340, WI26_03375.
* Sucrose <=> D-Glucose + D-Fructose. Sucrose + H2O <=> D-Fructose + D-Glucose (R00801, EC 3.2.1.20). Catalysed by alpha-glucosidase: WI26_19530.
* D-Glucose <=> Sucrose. D-Glucose + Levan <=> Sucrose + Levan (R05140, EC 2.4.1.10). Catalysed by levansucrase: WI26_20045.
* alpha,alpha-Trehalose <=> D-Glucose. alpha,alpha-Trehalose + H2O <=> 2 D-Glucose (R00010, EC 3.2.1.28). Catalysed by alpha,alpha-trehalase: treA (WI26_23480).
* UDP-glucose <=> alpha,alpha'-Trehalose 6-phosphate. UDP-glucose + alpha-D-Glucose 6-phosphate <=> UDP + alpha,alpha'-Trehalose 6-phosphate (R02737, EC 2.4.1.15). Catalysed by trehalose 6-phosphate synthase: WI26_05320, WI26_11540, WI26_20935.
* alpha,alpha'-Trehalose 6-phosphate <=> alpha,alpha-Trehalose. alpha,alpha'-Trehalose 6-phosphate + H2O <=> alpha,alpha-Trehalose + Orthophosphate (R02778, EC 3.1.3.12). Catalysed by trehalose 6-phosphate phosphatase: WI26_05315.
* UDP-glucose <=> Cellulose. UDP-glucose + Cellulose <=> UDP + Cellulose (R02889, EC 2.4.1.12). Catalysed by cellulose synthase (UDP-forming): WI26_06230.
* Cellobiose <=> D-Glucose. Cellobiose + H2O <=> 2 D-Glucose (R00306, EC 3.2.1.21). Catalysed by beta-glucosidase: WI26_19645.
* Cellodextrin <=> Cellobiose. Cellodextrin + (n-2) H2O <=> (n-2) D-Glucose + Cellobiose (R02887, EC 3.2.1.21). Catalysed by beta-glucosidase: WI26_19645.
* beta-D-Glucoside <=> D-Glucose. beta-D-Glucoside + H2O <=> D-Glucose + ROH (R03527, EC 3.2.1.21). Catalysed by beta-glucosidase: WI26_19645.
* D-Glucuronolactone <=> D-Glucarate. D-Glucuronolactone + NAD+ + 2 H2O <=> D-Glucarate + NADH + H+ (R02957, EC 1.2.1.3). Catalysed by aldehyde dehydrogenase (NAD+): WI26_08355, WI26_11655, WI26_16505, WI26_28810.
* D-Glucarate <=> 5-Dehydro-4-deoxy-D-glucarate. D-Glucarate <=> 5-Dehydro-4-deoxy-D-glucarate + H2O (R02752, EC 4.2.1.40). Catalysed by glucarate dehydratase: WI26_01055, gudD (WI26_05345).
* 5-Dehydro-4-deoxy-D-glucarate <=> 2,5-Dioxopentanoate. 5-Dehydro-4-deoxy-D-glucarate <=> 2,5-Dioxopentanoate + H2O + CO2 (R02279, EC 4.2.1.41). Catalysed by 5-dehydro-4-deoxyglucarate dehydratase: WI26_25380.
* 5-Dehydro-4-deoxy-D-glucarate <=> 2-Hydroxy-3-oxopropanoate. 5-Dehydro-4-deoxy-D-glucarate <=> Pyruvate + 2-Hydroxy-3-oxopropanoate (R02754, EC 4.1.2.20). Catalysed by 2-dehydro-3-deoxyglucarate aldolase: WI26_15095.
* D-Glucarate <=> 2-Dehydro-3-deoxy-D-glucarate. D-Glucarate <=> 2-Dehydro-3-deoxy-D-glucarate + H2O (R08056, EC 4.2.1.40). Catalysed by glucarate dehydratase: WI26_01055, gudD.
* L-Lyxonate <=> 2-Dehydro-3-deoxy-L-arabinonate. L-Lyxonate <=> 2-Dehydro-3-deoxy-L-arabinonate + H2O (R12761, EC 4.2.1.176). Catalysed by L-lyxonate dehydratase: WI26_15740.
* 2-Dehydro-3-deoxy-L-arabinonate <=> 2,5-Dioxopentanoate. 2-Dehydro-3-deoxy-L-arabinonate <=> 2,5-Dioxopentanoate + H2O (R02278, EC 4.2.1.43). Catalysed by 2-keto-3-deoxy-L-arabinonate dehydratase: WI26_15735, WI26_26560.
* L-Arabinose <=> L-Arabinono-1,4-lactone. L-Arabinose + NAD+ <=> L-Arabinono-1,4-lactone + NADH + H+ (R01757, EC 1.1.1.376). Catalysed by L-arabinose 1-dehydrogenase: WI26_26555.
* L-Arabinono-1,4-lactone <=> L-Arabinonate. L-Arabinono-1,4-lactone + H2O <=> L-Arabinonate (R02526, EC 3.1.1.15). Catalysed by L-arabinonolactonase: WI26_26535.
* L-Arabinonate <=> 2-Dehydro-3-deoxy-L-arabinonate. L-Arabinonate <=> 2-Dehydro-3-deoxy-L-arabinonate + H2O (R02522, EC 4.2.1.25). Catalysed by L-arabonate dehydrase: WI26_26565.
* L-Arabinose <=> L-Arabinono-1,4-lactone. L-Arabinose + NADP+ <=> L-Arabinono-1,4-lactone + NADPH + H+ (R10787, EC 1.1.1.376). Catalysed by L-arabinose 1-dehydrogenase: WI26_26555.
* O-Succinyl-L-homoserine <=> L-Homocysteine. O-Succinyl-L-homoserine + Hydrogen sulfide <=> L-Homocysteine + Succinate (R01288, EC 2.5.1.-). Catalysed by O-succinylhomoserine sulfhydrylase: WI26_18600.
* Toluate <=> cis-1,2-Dihydroxy-4-methylcyclohexa-3,5-diene-1-carboxylate. Toluate + Oxygen + NADPH + H+ <=> cis-1,2-Dihydroxy-4-methylcyclohexa-3,5-diene-1-carboxylate + NADP+ (R05291, EC 1.14.12.-). Catalysed by benzoate/toluate 1,2-dioxygenase subunit alpha: WI26_27665; benzoate/toluate 1,2-dioxygenase subunit beta: WI26_27670; benzoate/toluate 1,2-dioxygenase reductase component: WI26_27675.
* cis-1,2-Dihydroxy-4-methylcyclohexa-3,5-diene-1-carboxylate <=> 4-Methylcatechol. cis-1,2-Dihydroxy-4-methylcyclohexa-3,5-diene-1-carboxylate + NADP+ <=> 4-Methylcatechol + CO2 + NADPH + H+ (R05293, EC 1.3.1.67). Catalysed by dihydroxycyclohexadiene carboxylate dehydrogenase: benD.
* Indole-3-acetaldehyde <=> Indole-3-acetate. Indole-3-acetaldehyde + NAD+ + H2O <=> Indole-3-acetate + NADH + H+ (R02678, EC 1.2.1.3). Catalysed by aldehyde dehydrogenase (NAD+): WI26_08355, WI26_11655, WI26_16505, WI26_28810.
* L-Tryptophan <=> (Indol-3-yl)acetamide. L-Tryptophan + Oxygen <=> (Indol-3-yl)acetamide + CO2 + H2O (R00679, EC 1.13.12.3). Catalysed by tryptophan 2-monooxygenase: WI26_18500.
* (Indol-3-yl)acetamide <=> Indole-3-acetate. (Indol-3-yl)acetamide + H2O <=> Indole-3-acetate + Ammonia (R03096, EC 3.5.1.4, 3.5.1.-). Catalysed by amidase: WI26_00965, WI26_16730, WI26_22190; indoleacetamide hydrolase: WI26_18470.
* 3-Indoleacetonitrile <=> Indole-3-acetate. 3-Indoleacetonitrile + 2 H2O <=> Indole-3-acetate + Ammonia (R03093, EC 3.5.5.1). Catalysed by nitrilase: WI26_03010.
* Phenylacetyl-CoA <=> Phenylacetic acid. Phenylacetyl-CoA + H2O <=> Phenylacetic acid + CoA (R09840, EC 3.1.2.-). Catalysed by acyl-CoA thioesterase: WI26_02225.
* 3-Oxoadipyl-CoA <=> 3-Oxoadipate. Succinyl-CoA + 3-Oxoadipate <=> Succinate + 3-Oxoadipyl-CoA (R02990, EC 2.8.3.6). Catalysed by 3-oxoadipate CoA-transferase, alpha subunit: WI26_15570; 3-oxoadipate CoA-transferase, beta subunit: WI26_15575.
* 3-Oxoadipate <=> 2-Maleylacetate. 3-Oxoadipate + NAD+ <=> 2-Maleylacetate + NADH + H+ (R02988, EC 1.3.1.32). Catalysed by maleylacetate reductase: WI26_16510.
* 3-Oxoadipate <=> 2-Maleylacetate. 3-Oxoadipate + NADP+ <=> 2-Maleylacetate + NADPH + H+ (R02989, EC 1.3.1.32). Catalysed by maleylacetate reductase: WI26_16510.
* 3,4-Dihydroxyphenylacetaldehyde <=> 3,4-Dihydroxyphenylacetate. 3,4-Dihydroxyphenylacetaldehyde + NAD+ + H2O <=> 3,4-Dihydroxyphenylacetate + NADH + H+ (R03300, EC 1.2.1.39). Catalysed by phenylacetaldehyde dehydrogenase: WI26_17215, WI26_23115, WI26_30290.
* L-Formylkynurenine <=> Formylanthranilate. L-Formylkynurenine + H2O <=> Formylanthranilate + L-Alanine (R03936, EC 3.7.1.3). Catalysed by kynureninase: WI26_12460.
* Formylanthranilate <=> Anthranilate. Formylanthranilate + H2O <=> Formate + Anthranilate (R00988, EC 3.5.1.9). Catalysed by arylformamidase: WI26_08100; arylformamidase: WI26_12455.
* Anthranilate <=> L-Kynurenine. L-Kynurenine + H2O <=> Anthranilate + L-Alanine (R00987, EC 3.7.1.3). Catalysed by kynureninase: WI26_12460.
* 3-Hydroxyanthranilate <=> Cinnavalininate. 2 3-Hydroxyanthranilate + 4 Oxygen <=> Cinnavalininate + 2 Superoxide + 2 Hydrogen peroxide + 2 H+ (R02670, EC 1.11.1.21, 1.11.1.6). Catalysed by catalase: WI26_00075; catalase-peroxidase: WI26_03115.
* Nicotinate D-ribonucleotide <=> Nicotinate. Nicotinate D-ribonucleotide + Diphosphate + ADP + Orthophosphate <=> Nicotinate + 5-Phospho-alpha-D-ribose 1-diphosphate + ATP + H2O + H+ (R01724, EC 6.3.4.21). Catalysed by nicotinate phosphoribosyltransferase: WI26_05020, WI26_28025.
* Nicotinate <=> Nicotinamide. Nicotinamide + H2O <=> Nicotinate + Ammonia (R01268, EC 3.5.1.19). Catalysed by nicotinamidase/pyrazinamidase: WI26_09045.
* Nicotinate D-ribonucleotide <=> Nicotinate D-ribonucleoside. Nicotinate D-ribonucleotide + H2O <=> Nicotinate D-ribonucleoside + Orthophosphate (R03346, EC 3.1.3.5). Catalysed by 5'/3'-nucleotidase: WI26_08625, WI26_16135.
* NAD+ <=> NADP+. ATP + NAD+ <=> ADP + NADP+ (R00104, EC 2.7.1.23). Catalysed by NAD+ kinase: ppnK (WI26_03200).
* NAD+ <=> NADP+. NADPH + NAD+ + H+ <=> NADP+ + NADH + H+ (R13176, EC 7.1.1.1). Catalysed by proton-translocating NAD(P)+ transhydrogenase subunit alpha: pntA (WI26_26955); proton-translocating NAD(P)+ transhydrogenase subunit beta: pntB (WI26_26950).
* dGDP <=> dGTP. dGTP + Pyruvate <=> dGDP + Phosphoenolpyruvate (R01858, EC 2.7.1.40). Catalysed by pyruvate kinase: WI26_12700.
* dGDP <=> dGMP. ATP + dGMP <=> ADP + dGDP (R02090, EC 2.7.4.8). Catalysed by guanylate kinase: WI26_04450.
* dCDP <=> dCMP. ATP + dCMP <=> ADP + dCDP (R01665, EC 2.7.4.25). Catalysed by CMP/dCMP kinase: WI26_04725.
* Links Enzyme N6-(lipoyl)lysine + 4-Methyl-2-oxopentanoate and [Dihydrolipoyllysine-residue (2-methylpropanoyl)transferase] S-(3-methylbutanoyl)dihydrolipoyllysine. 4-Methyl-2-oxopentanoate + Enzyme N6-(lipoyl)lysine <=> [Dihydrolipoyllysine-residue (2-methylpropanoyl)transferase] S-(3-methylbutanoyl)dihydrolipoyllysine + CO2 (R01702, EC 1.2.4.4). Catalysed by 2-oxoisovalerate dehydrogenase E1 component subunit alpha: WI26_05705; 2-oxoisovalerate dehydrogenase E1 component subunit beta: WI26_05710.
* L-Alanine <=> Pyruvate. L-Alanine + NAD+ + H2O <=> Pyruvate + Ammonia + NADH + H+ (R00396, EC 1.4.1.1). Catalysed by alanine dehydrogenase: WI26_19775.
* L-Alanine <=> D-Alanine (R00401, EC 5.1.1.1). Catalysed by alanine racemase: WI26_09675, WI26_19135.
* (1R,6S)-1,6-Dihydroxycyclohexa-2,4-diene-1-carboxylate <=> Benzoate. Benzoate + NADPH + H+ + Oxygen <=> (1R,6S)-1,6-Dihydroxycyclohexa-2,4-diene-1-carboxylate + NADP+ (R05622, EC 1.14.12.10). Catalysed by benzoate/toluate 1,2-dioxygenase subunit alpha: WI26_27665; benzoate/toluate 1,2-dioxygenase subunit beta: WI26_27670; benzoate/toluate 1,2-dioxygenase reductase component: WI26_27675.
* 2,3-Dihydroxytoluene <=> 2-Hydroxy-6-keto-2,4-heptadienoate. 2,3-Dihydroxytoluene + Oxygen <=> 2-Hydroxy-6-keto-2,4-heptadienoate (R04089, EC 1.13.11.2). Catalysed by catechol 2,3-dioxygenase: WI26_15970.
* Formate <=> CO2. Formate + NAD+ <=> H+ + CO2 + NADH (R00519, EC 1.17.1.9). Catalysed by formate dehydrogenase major subunit: WI26_04650, WI26_18680, WI26_18685; formate dehydrogenase iron-sulfur subunit: WI26_04655, WI26_18690; formate dehydrogenase subunit delta: WI26_04645; formate dehydrogenase subunit gamma: WI26_04660, WI26_18695.
* Formate <=> Oxalate. Oxalate <=> Formate + CO2 (R00522, EC 4.1.1.2). Catalysed by oxalate decarboxylase: WI26_21925.
* 4-Guanidinobutanamide <=> 4-Guanidinobutanoate. 4-Guanidinobutanamide + H2O <=> 4-Guanidinobutanoate + Ammonia (R03180, EC 3.5.1.4). Catalysed by amidase: WI26_00965, WI26_16730, WI26_22190.
* 4-Guanidinobutanoate <=> 4-Aminobutanoate. 4-Guanidinobutanoate + H2O <=> 4-Aminobutanoate + Urea (R01990, EC 3.5.3.7). Catalysed by guanidinobutyrase: WI26_16390, WI26_25220.
* L-Arginine <=> D-Arginine (R00567, EC 5.1.1.10). Catalysed by amino-acid racemase: WI26_10235.
* D-Arginine <=> 5-Guanidino-2-oxopentanoate. D-Arginine + 2-Oxo acid <=> 5-Guanidino-2-oxopentanoate + D-Amino acid (R02924, EC 2.6.1.21). Catalysed by D-alanine transaminase: WI26_13955.
* Indole <=> L-Tryptophan. L-Serine + Indole <=> L-Tryptophan + H2O (R00674, EC 4.2.1.20). Catalysed by tryptophan synthase alpha chain: WI26_18570; tryptophan synthase beta chain: WI26_18560.
* 3-Dehydroshikimate <=> Shikimate. Shikimate + NAD+ <=> 3-Dehydroshikimate + NADH + H+ (R06847, EC 1.1.1.24). Catalysed by quinate/shikimate dehydrogenase (NAD+): WI26_25325.
* Pyridoxal phosphate <=> Pyridoxamine phosphate. Pyridoxamine phosphate + H2O + Oxygen <=> Pyridoxal phosphate + Ammonia + Hydrogen peroxide (R00277, EC 1.4.3.5). Catalysed by pyridoxamine 5'-phosphate oxidase: WI26_12415, WI26_16700.
* Pyridoxamine phosphate <=> Pyridoxamine. ATP + Pyridoxamine <=> ADP + Pyridoxamine phosphate (R02493, EC 2.7.1.35). Catalysed by pyridoxine kinase: WI26_05365.
* D-Glucono-1,5-lactone <=> D-Glucose. D-Glucose + Quinone <=> D-Glucono-1,5-lactone + Hydroquinone (R00305, EC 1.1.5.9). Catalysed by glucose dehydrogenase: WI26_21785.
* D-Gluconic acid <=> 6-Phospho-D-gluconate. ATP + D-Gluconic acid <=> ADP + 6-Phospho-D-gluconate (R01737, EC 2.7.1.12). Catalysed by gluconokinase: WI26_02820.
* Androstenedione <=> Androsta-1,4-diene-3,17-dione. Androstenedione + Acceptor <=> Androsta-1,4-diene-3,17-dione + Reduced acceptor (R09884, EC 1.3.99.4). Catalysed by 3-oxosteroid 1-dehydrogenase: WI26_21365.
* Androsta-1,4-diene-3,17-dione <=> 9alpha-Hydroxyandrosta-1,4-diene-3,17-dione. Androsta-1,4-diene-3,17-dione + 2 Reduced ferredoxin + 2 H+ + Oxygen <=> 9alpha-Hydroxyandrosta-1,4-diene-3,17-dione + 2 Oxidized ferredoxin + H2O (R09860, EC 1.14.15.30). Catalysed by 3-ketosteroid 9alpha-monooxygenase subunit A: WI26_21190, WI26_21235; 3-ketosteroid 9alpha-monooxygenase subunit B: WI26_21355.
* 3-Hydroxy-9,10-secoandrosta-1,3,5(10)-triene-9,17-dione <=> 3,4-Dihydroxy-9,10-secoandrosta-1,3,5(10)-triene-9,17-dione. 3-Hydroxy-9,10-secoandrosta-1,3,5(10)-triene-9,17-dione + Reduced FMN + Oxygen <=> 3,4-Dihydroxy-9,10-secoandrosta-1,3,5(10)-triene-9,17-dione + FMN + H2O (R09819, EC 1.14.14.12). Catalysed by 3-hydroxy-9,10-secoandrosta-1,3,5(10)-triene-9,17-dione monooxygenase: WI26_21370.
* 3,4-Dihydroxy-9,10-secoandrosta-1,3,5(10)-triene-9,17-dione <=> 3-Hydroxy-5,9,17-trioxo-4,5:9,10-disecoandrosta-1(10),2-dien-4-oate. 3,4-Dihydroxy-9,10-secoandrosta-1,3,5(10)-triene-9,17-dione + Oxygen <=> 3-Hydroxy-5,9,17-trioxo-4,5:9,10-disecoandrosta-1(10),2-dien-4-oate (R04597, EC 1.13.11.25). Catalysed by 3,4-dihydroxy-9,10-secoandrosta-1,3,5(10)-triene-9,17-dione 4,5-dioxygenase: WI26_21320.
* 3-Hydroxy-5,9,17-trioxo-4,5:9,10-disecoandrosta-1(10),2-dien-4-oate <=> 3-[(3aS,4S,7aS)-7a-Methyl-1,5-dioxo-octahydro-1H-inden-4-yl]propanoate. 3-Hydroxy-5,9,17-trioxo-4,5:9,10-disecoandrosta-1(10),2-dien-4-oate + H2O <=> 3-[(3aS,4S,7aS)-7a-Methyl-1,5-dioxo-octahydro-1H-inden-4-yl]propanoate + (2Z,4Z)-2-Hydroxyhexa-2,4-dienoate (R09883, EC 3.7.1.17). Catalysed by 4,5:9,10-diseco-3-hydroxy-5,9,17-trioxoandrosta-1(10),2-diene-4-oate hydrolase: WI26_21125.
* 3-[(3aS,4S,7aS)-7a-Methyl-1,5-dioxo-octahydro-1H-inden-4-yl]propanoate <=> 3-[(3aS,4S,7aS)-7a-Methyl-1,5-dioxo-octahydro-1H-inden-4-yl]propanoyl-CoA. ATP + 3-[(3aS,4S,7aS)-7a-Methyl-1,5-dioxo-octahydro-1H-inden-4-yl]propanoate + CoA <=> AMP + Diphosphate + 3-[(3aS,4S,7aS)-7a-Methyl-1,5-dioxo-octahydro-1H-inden-4-yl]propanoyl-CoA (R10769, EC 6.2.1.41). Catalysed by HIP---CoA ligase: WI26_21165, WI26_21350.
* Thymine <=> Thymidine. Thymidine + Orthophosphate <=> Thymine + 2-Deoxy-D-ribose 1-phosphate (R01570, EC 2.4.2.2, 2.4.2.4). Catalysed by thymidine phosphorylase: WI26_30160; purine/pyrimidine-nucleoside phosphorylase: WI26_21750.
* dTTP <=> dTMP. dTTP + H2O <=> dTMP + Diphosphate (R11323, EC 3.6.1.-). Catalysed by nucleoside triphosphate pyrophosphatase: WI26_11165.
* Thymidine <=> dTMP. dTMP + H2O <=> Thymidine + Orthophosphate (R01569, EC 3.1.3.5). Catalysed by 5'/3'-nucleotidase: WI26_08625, WI26_16135.
* Toluene <=> o-Cresol. Toluene + Oxygen + NADH + H+ <=> o-Cresol + NAD+ + H2O (R03560, EC 1.14.13.243). Catalysed by phenol/toluene 2-monooxygenase (NADH) P3/A3: WI26_15950; phenol/toluene 2-monooxygenase (NADH) P1/A1: WI26_15940; phenol/toluene 2-monooxygenase (NADH) P2/A2: WI26_15945; phenol/toluene 2-monooxygenase (NADH) P4/A4: WI26_15955; phenol/toluene 2-monooxygenase (NADH) P5/A5: WI26_15960; phenol/toluene 2-monooxygenase (NADH) P0/A0: WI26_15935.
* o-Cresol <=> 2,3-Dihydroxytoluene. o-Cresol + Oxygen + NADH + H+ <=> 2,3-Dihydroxytoluene + NAD+ + H2O (R03608, EC 1.14.13.243). Catalysed by phenol/toluene 2-monooxygenase (NADH) P3/A3: WI26_15950; phenol/toluene 2-monooxygenase (NADH) P1/A1: WI26_15940; phenol/toluene 2-monooxygenase (NADH) P2/A2: WI26_15945; phenol/toluene 2-monooxygenase (NADH) P4/A4: WI26_15955; phenol/toluene 2-monooxygenase (NADH) P5/A5: WI26_15960; phenol/toluene 2-monooxygenase (NADH) P0/A0: WI26_15935.
* 7,8-Diaminononanoate <=> 8-Amino-7-(carboxyamino)nonanoate. 7,8-Diaminononanoate + CO2 <=> 8-Amino-7-(carboxyamino)nonanoate (R12933, EC 6.3.3.3). Catalysed by dethiobiotin synthetase: WI26_14155.
* 3-Hydroxypimeloyl-CoA <=> 3-Oxopimeloyl-CoA. 3-Hydroxypimeloyl-CoA + NAD+ <=> 3-Oxopimeloyl-CoA + NADH + H+ (R05305, EC 1.1.1.35). Catalysed by 3-hydroxyacyl-CoA dehydrogenase: WI26_09050, WI26_13115, WI26_13900.
* 3-Oxopimeloyl-CoA <=> Glutaryl-CoA. 3-Oxopimeloyl-CoA + CoA <=> Glutaryl-CoA + Acetyl-CoA (R05586, EC 2.3.1.16). Catalysed by acetyl-CoA acyltransferase: WI26_13110.
* Biotin <=> Biotinyl-5'-AMP. ATP + Biotin <=> Diphosphate + Biotinyl-5'-AMP (R01074, EC 6.3.4.15). Catalysed by BirA family transcriptional regulator, biotin operon repressor / biotin---[acetyl-CoA-carboxylase] ligase: WI26_14010.
* Biotinyl-5'-AMP <=> Holo-[carboxylase]. Biotinyl-5'-AMP + Apo-[carboxylase] <=> AMP + Holo-[carboxylase] (R05145, EC 6.3.4.15). Catalysed by BirA family transcriptional regulator, biotin operon repressor / biotin---[acetyl-CoA-carboxylase] ligase: WI26_14010.
* (S)-Allantoin <=> (R)(-)-Allantoin (R03925, EC 5.1.99.3). Catalysed by allantoin racemase: WI26_09355.
* (S)-Ureidoglycine <=> (S)-Ureidoglycolate. (S)-Ureidoglycine + H2O <=> (S)-Ureidoglycolate + Ammonia (R05554, EC 3.5.3.26). Catalysed by (S)-ureidoglycine aminohydrolase: WI26_25835.
* (S)-Ureidoglycolate <=> Urea. (S)-Ureidoglycolate <=> Glyoxylate + Urea (R00776, EC 4.3.2.3). Catalysed by ureidoglycolate lyase: WI26_02745, WI26_09335.
* Urea <=> Urea-1-carboxylate. ATP + Urea + HCO3- <=> ADP + Orthophosphate + Urea-1-carboxylate (R00774, EC 6.3.4.6). Catalysed by urea/guanidine carboxylase: WI26_26900.
* Urea-1-carboxylate <=> CO2. Urea-1-carboxylate + H2O <=> 2 CO2 + 2 Ammonia (R00005, EC 3.5.1.54). Catalysed by allophanate hydrolase: WI26_26905.
* Urea <=> HCO3-. Urea + 2 H2O <=> HCO3- + 2 Ammonia (R13420, EC 3.5.1.5). Catalysed by urease subunit alpha: ureC (WI26_04035); urease subunit beta: ureB (WI26_04040); urease subunit gamma: ureA (WI26_04045).
* HCO3- <=> CO2. HCO3- + H+ <=> CO2 + H2O (R10092, EC 4.2.1.1). Catalysed by carbonic anhydrase: WI26_10940, WI26_14125, WI26_30425.
* alpha-Maltose 1-phosphate <=> Amylose. alpha-Maltose 1-phosphate + Amylose(n) <=> Orthophosphate + Amylose(n+2) (R09994, EC 2.4.99.16). Catalysed by starch synthase (maltosyl-transferring): WI26_27595.
* Starch <=> Dextrin. Starch <=> Dextrin + Maltose (R02112, EC 3.2.1.1). Catalysed by maltose alpha-D-glucosyltransferase / alpha-amylase: WI26_27590.
* Maltodextrin <=> Maltose. Maltodextrin + H2O <=> Maltose (R11262, EC 3.2.1.1). Catalysed by maltose alpha-D-glucosyltransferase / alpha-amylase: WI26_27590.
* Maltose <=> D-Glucose. Maltose + H2O <=> 2 D-Glucose (R00028, EC 3.2.1.20). Catalysed by alpha-glucosidase: WI26_19530.
* Maltose <=> alpha,alpha-Trehalose (R01557, EC 5.4.99.16). Catalysed by maltose alpha-D-glucosyltransferase / alpha-amylase: WI26_27590.
* Maltose <=> D-Glucose. Amylose + n D-Glucose <=> n Maltose (R05196, EC 2.4.1.25). Catalysed by 4-alpha-glucanotransferase: WI26_27570.
* Tetrahydrobiopterin <=> 4a-Hydroxytetrahydrobiopterin. L-Phenylalanine + Tetrahydrobiopterin + Oxygen <=> L-Tyrosine + 4a-Hydroxytetrahydrobiopterin (R07211, EC 1.14.16.1). Catalysed by phenylalanine-4-hydroxylase: WI26_00420.
